One subsystem of 2702.473 (emmamglass/bacterialvaginosis_interactions), a genome-scale metabolic model of Gardnerella vaginalis: 3 reactions and 3 genes.
The model file names no subsystems; reactions are grouped by the subsystem or pathway that their identifiers have in BiGG, VMH, KEGG or MetaCyc, so a group may be only a fragment of its pathway.
The model names genes by KEGG entries, such as gva:HMPREF0424_1276. These are probably homologs, not this organism's own genes.

- 6-O-phosphonato-alpha-D-glucopyranose -> Inositol 3-phosphate in the cytosol. 1D-myo-inositol-3-phosphate lyase (isomerizing) (EC 5.5.1.4), encoded by gva:HMPREF0424_1276.
- Inositol 3-phosphate + H2O -> Phosphate + L-Inositol in the cytosol. Myo-Inositol-1(Or 4)-Monophosphatase (EC 3.1.3.25), encoded by gva:HMPREF0424_0896.
- ATP + D-Glucose <-> ADP + H+ + D-glucose-6-phosphate in the cytosol. Hexokinase (EC 2.7.1.1, 2.7.1.2), encoded by gvh:HMPREF9231_0053.

Subsystem: Streptomycin biosynthesis